One subsystem of NT5038 (franciscozorrilla/melanie_screen_GEMs), a genome-scale metabolic model of an organism or community that the file does not name: 6 reactions and 4 genes.
The model file names no subsystems; reactions are grouped by the subsystem or pathway that their identifiers have in BiGG, VMH, KEGG or MetaCyc, so a group may be only a fragment of its pathway.

1. Glucose 6 phosphate isomerase, EC 5.3.1.9
   D-Glucose 6-phosphate ⇌ Beta D glucose 6 phosphate  (cytosol)
   Genes: NZ_LR793266_1_139

2. Ribose-5-phosphate isomerase, EC 5.3.1.6
   Alpha-D-Ribose 5-phosphate ⇌ D-Ribulose 5-phosphate  (cytosol)
   Genes: NZ_LR793266_1_844

3. Ribulose 5-phosphate 3-epimerase, EC 5.1.3.1
   D-Ribulose 5-phosphate ⇌ D-Xylulose 5-phosphate  (cytosol)
   Genes: NZ_LR793266_1_1687

4. Transketolase, EC 2.2.1.1
   Alpha-D-Ribose 5-phosphate + D-Xylulose 5-phosphate ⇌ Glyceraldehyde 3-phosphate + Sedoheptulose 7-phosphate  (cytosol)
   Genes: NZ_LR793266_1_402

5. Transketolase, EC 2.2.1.1
   D-Erythrose 4-phosphate + D-Xylulose 5-phosphate ⇌ D-Fructose 6-phosphate + Glyceraldehyde 3-phosphate  (cytosol)
   Genes: NZ_LR793266_1_402

6. Transaldolase, EC 2.2.1.2
   Glyceraldehyde 3-phosphate + Sedoheptulose 7-phosphate ⇌ D-Erythrose 4-phosphate + D-Fructose 6-phosphate  (cytosol)

Subsystem: Pentose phosphate pathway